AGORA2 Streptococcus pyogenes M1 GAS: Fatty acid oxidation
Organism: Streptococcus pyogenes M1 GAS
9 reactions and 8 genes.

1. acetyl-CoA C-acyltransferase (butanoyl-CoA) (r), EC 2.3.1.16
   Acetyl-CoA + Butanoyl-CoA <=> 3-Oxohexanoyl-CoA + CoA  (cytosol)
   Genes: (SPy_0524 or SPy_1637 or SPy_0140) or (SPy_0140 or SPy_0524 or SPy_1637)

2. acetyl-CoA C-acyltransferase (hexanoyl-CoA) (r), EC 2.3.1.16
   Acetyl-CoA + Hexanoyl-CoA (n-C6:0CoA) <=> 3-Oxooctanoyl-CoA + CoA  (cytosol)
   Genes: SPy_1637 or SPy_0524 or SPy_0140

3. acetyl-CoA C-acyltransferase (octanoyl-CoA) (r), EC 2.3.1.16
   Acetyl-CoA + Octanoyl-CoA (n-C8:0CoA) <=> 3-Oxodecanoyl-CoA + CoA  (cytosol)
   Genes: SPy_1637 or SPy_0524 or SPy_0140

4. acetyl-CoA C-acyltransferase (decanoyl-CoA) (r), EC 2.3.1.16
   Acetyl-CoA + Decanoyl-CoA (n-C10:0CoA) <=> 3-Oxododecanoyl-CoA + CoA  (cytosol)
   Genes: SPy_0140 or SPy_0524 or SPy_1637

5. acetyl-CoA C-acyltransferase (dodecanoyl-CoA) (r), EC 2.3.1.16
   Acetyl-CoA + Dodecanoyl-CoA (n-C12:0CoA) <=> 3-Oxotetradecanoyl-CoA + CoA  (cytosol)
   Genes: SPy_0140 or SPy_0524 or SPy_1637

6. acetyl-CoA C-acyltransferase (tetradecanoyl-CoA) (r), EC 2.3.1.16
   Acetyl-CoA + Tetradecanoyl-CoA (n-C14:0CoA) <=> 3-oxopalmitoyl-CoA(4-) + CoA  (cytosol)
   Genes: SPy_0524 or SPy_1637 or SPy_0140

7. Acetyl Coenzyme A Carboxylase, EC 6.4.1.2
   Acetyl-CoA + ATP + Bicarbonate => ADP + H+ + Malonyl-CoA + phosphate  (cytosol)
   Genes: SPy_1176 or SPy_1183

8. Malonyl Coenzyme A-Acp Transacylase, EC 2.3.1.85
   acyl carrier protein + Malonyl-CoA <=> CoA + Malonyl-[acyl-carrier protein]  (cytosol)
   Genes: SPy_1750

9. Acetyl Coenzyme A Acp Transacylase, EC 2.3.1.38
   acyl carrier protein + Acetyl-CoA <=> Acetyl-ACP + CoA  (cytosol)
   Genes: SPy_1754 and SPy_1748

Genes: SPy_0524, SPy_1637, SPy_0140, SPy_1176, SPy_1183, SPy_1754, SPy_1748, SPy_1750